# Sulfur relay system - Listeria monocytogenes 08-5578 (serotype 1/2a)
KEGG pathway lmn04122
Organism: Listeria monocytogenes 08-5578 (serotype 1/2a) (Prokaryotes > Bacteria > Bacilli > Listeria)
The steps and any description are KEGG's general ones. This genome's genes are matched to them by orthology.
Class: Genetic Information Processing > Folding, sorting and degradation

## Interactions and regulation (reference wiring, genes placed by orthology)
- LM5578_1128 [moaD] binds LM5578_1132 [moeB].
- LM5578_1128 [moaD] activates LM5578_1127 [MOCS2B].
- LM5578_1658 [iscS]/LM5578_1740 [iscS]/LM5578_2224 [iscS] activates LM5578_1132 [moeB].
- LM5578_1658 [iscS]/LM5578_1740 [iscS]/LM5578_2224 [iscS] activates LM5578_1739 [thiI].

## Genes
- LM5578_1658: hypothetical protein [K04487; EC 2.8.1.7]
- LM5578_1740: hypothetical protein [K04487; EC 2.8.1.7]
- LM5578_2224: hypothetical protein [K04487; EC 2.8.1.7]
- LM5578_1657: hypothetical protein [K00566; EC 2.8.1.13]
- LM5578_1127: hypothetical protein [K03635; EC 2.8.1.12]
- moaA (LM5578_1130): molybdenum cofactor biosynthesis protein A [K03639; EC 4.1.99.22]
- LM5578_1128: hypothetical protein [K03636]
- LM5578_1132: hypothetical protein [K21029; EC 2.7.7.80]
- moaC (LM5578_1129): molybdenum cofactor biosynthesis protein C [K03637; EC 4.6.1.17]
- LM5578_1131: hypothetical protein [K03638; EC 2.7.7.75]
- LM5578_1739: hypothetical protein [K03151; EC 2.8.1.4]
